Vitamin B6 metabolism in Enterococcus faecium E1604
Subsystem of AGORA2 Enterococcus faecium E1604, a genome-scale metabolic model of Enterococcus faecium E1604, version 2.01. It holds 4 reactions and 5 genes.

1. Erythrose 4-phosphate dehydrogenase (E4PD), EC 1.2.1.72
   D-Erythrose 4-phosphate + Water + Nicotinamide adenine dinucleotide <-> 4-Phospho-D-erythronate + 2 proton + Nicotinamide adenine dinucleotide - reduced  (cytosol)
   Genes: 1138902.3.1729.peg or 1138902.3.924.peg

2. Erythronate 4-phosphate (4per) dehydrogenase (PERD), EC 1.1.1.290
   4-Phospho-D-erythronate + Nicotinamide adenine dinucleotide <-> proton + Nicotinamide adenine dinucleotide - reduced + 2-Oxo-3-hydroxy-4-phosphobutanoate  (cytosol)
   Genes: 1138902.3.203_4.peg or 1138902.3.522_4.peg

3. Pyridoxine biosynthesis glutamine amidotransferase (PLPS), EC 2.4.2.-
   Glyceraldehyde 3-phosphate + L-glutamine + D-ribulose 5-phosphate(2-) -> L-glutamate + 3 Water + proton + hydrogenphosphate + Pyridoxal 5-phosphate  (cytosol)

4. Pyridoxal Kinase (PYDXK), EC 2.7.1.35
   ATP + Pyridoxal -> ADP + proton + Pyridoxal 5-phosphate  (cytosol)
   Genes: 1138902.3.1029_12.peg

Genes: 1138902.3.1729.peg, 1138902.3.924.peg, 1138902.3.203_4.peg, 1138902.3.522_4.peg, 1138902.3.1029_12.peg